One subsystem of blankName (saracardoso/Metabolic_Models), a genome-scale metabolic model of Homo sapiens: 25 reactions and 19 genes.

- 1-acylglycerol-VLDL pool + H2O => glycerol + fatty acid-VLDL pool in the cytosol. MAR00010 (EC 3.1.1.23), encoded by MGLL or ABHD12 or ABHD6. Closed in the default model.
- 0.5 fatty acid-chylomicron pool + 0.5 fatty acid-VLDL pool => fatty acid-uptake pool in the extracellular. MAR00011, no gene assigned. Closed in the default model.
- fatty acid-uptake pool => 0.0001 (10Z)-heptadecenoic acid + 0.0001 (11Z,14Z)-eicosadienoic acid + 0.0001 (11Z,14Z,17Z)-eicosatrienoic acid + 0.0001 (13Z)-eicosenoic acid + 0.0001 (13Z)-octadecenoic acid + 0.0001 (13Z,16Z)-docosadienoic acid + 0.0001 (4Z,7Z,10Z,13Z,16Z)-DPA + 0.0001 (6Z,9Z)-octadecadienoic acid + 0.0001 (6Z,9Z,12Z,15Z,18Z)-TPA + 0.0001 (6Z,9Z,12Z,15Z,18Z,21Z)-THA + 0.0001 (7Z)-octadecenoic acid + 0.0001 (7Z)-tetradecenoic acid + 0.0001 (9E)-tetradecenoic acid + 0.0001 (9Z,12Z,15Z,18Z)-TTA + 0.0001 (9Z,12Z,15Z,18Z,21Z)-TPA + 0.0001 10,13,16,19-docosatetraenoic acid + 0.0001 10,13,16-docosatriynoic acid + 0.0001 12,15,18,21-tetracosatetraenoic acid + 0.0001 13,16,19-docosatrienoic acid + 0.0001 7-palmitoleic acid + 0.0001 8,11-eicosadienoic acid + 0.0001 9-eicosenoic acid + 0.0001 9-heptadecylenic acid + 0.0001 adrenic acid + 0.0082 arachidonate + 0.0001 behenic acid + 0.0001 cerotic acid + 0.0001 cis-cetoleic acid + 0.0001 cis-erucic acid + 0.0001 cis-gondoic acid + 0.0001 cis-vaccenic acid + 0.0041 DHA + 0.002 dihomo-gamma-linolenate + 0.0001 DPA + 0.0001 eicosanoate + 0.0001 elaidate + 0.001 EPA + 0.0001 gamma-linolenate + 0.0001 henicosanoic acid + 0.0001 lauric acid + 0.0001 lignocerate + 0.1535 linoleate + 0.0092 linolenate + 0.0001 margaric acid + 0.0001 mead acid + 0.0338 myristic acid + 0.0001 nervonic acid + 0.0001 nonadecylic acid + 0.3837 oleate + 0.0001 omega-3-arachidonic acid + 0.3015 palmitate + 0.0522 palmitolate + 0.0001 pentadecylic acid + 0.0001 physeteric acid + 0.046 stearate + 0.0001 stearidonic acid + 0.0001 tricosanoic acid + 0.0001 tridecylic acid + 0.0001 ximenic acid in the extracellular. MAR00012, no gene assigned. Closed in the default model.
- HDL => 20 cholesterol + 160 cholesterol-ester pool + HDL remnant in the extracellular. MAR00013 (EC 3.1.1.34), encoded by LPL. Closed in the default model.
- LDL => 680 cholesterol + 1515 cholesterol-ester pool + LDL remnant in the extracellular. MAR00014 (EC 3.1.1.34), encoded by LPL. Closed in the default model.
- 2 bile-PC pool + PC-LD pool + PE-LD pool => phospholipids extracellular pool in the extracellular. MAR00477, no gene assigned. Closed in the default model.
- 4(R)-hydroxy-dodec-(6Z)-enoate + CoA => (2E)-dodecenoyl-CoA + H+ + O2 in the mitochondria. MAR01185, no gene assigned.
- 4(S)-hydroxy-dodec-(6Z)-enoate + CoA => (2E)-dodecenoyl-CoA + H+ + O2 in the mitochondria. MAR01227, no gene assigned.
- HDL remnant => 2 apoA1 + 30 H+ + 90 PC-LD pool + 25 PE-LD pool + 30 PS-LD pool + 75 SM pool in the lysosome. MAR05233, no gene assigned. Closed in the default model.
- 2 apoA1 + 20 cholesterol + 160 cholesterol-ester pool + 30 H+ + 90 PC-LD pool + 25 PE-LD pool + 30 PS-LD pool + 75 SM pool => HDL in the endoplasmic reticulum. MAR05234, no gene assigned.
- LDL remnant => 25 2-lysolecithin pool + apoB100 + 110 CDP-diacylglycerol-LD-PI pool + 220 H+ + 425 PC-LD pool + 30 PE-LD pool + 160 SM pool in the lysosome. MAR05238, no gene assigned. Closed in the default model.
- 25 2-lysolecithin pool + apoB100 + 110 CDP-diacylglycerol-LD-PI pool + 680 cholesterol + 1515 cholesterol-ester pool + 220 H+ + 425 PC-LD pool + 30 PE-LD pool + 160 SM pool => LDL in the endoplasmic reticulum. MAR05239, no gene assigned. Closed in the default model.
- VLDL remnant => 165 2-lysolecithin pool + apoB100 + 7 apoE + 500 cholesterol + 1645 cholesterol-ester pool + H+ + 2165 PC-LD pool + 185 PE-LD pool + PI pool + 755 SM pool in the lysosome. MAR05243, no gene assigned.
- cholesterol-ester pool => 0.0004 cholesterol-ester-10,13,16,19-docosa + 0.0004 cholesterol-ester-10,13,16-docosa + 0.0004 cholesterol-ester-10-hepta + 0.0004 cholesterol-ester-11,14,17-eico + 0.0004 cholesterol-ester-11,14-eicosa + 0.0004 cholesterol-ester-11-docose + 0.0004 cholesterol-ester-11-eico + 0.0004 cholesterol-ester-12,15,18,21-tetracosa + 0.0004 cholesterol-ester-13,16,19-doco + 0.0004 cholesterol-ester-13,16-docosa + 0.0004 cholesterol-ester-13-docose + 0.0004 cholesterol-ester-13-eicose + 0.0004 cholesterol-ester-13-octade + 0.0004 cholesterol-ester-15-tetra + 0.0278 cholesterol-ester-4,7,10,13,16,19-doco + 0.0038 cholesterol-ester-4,7,10,13,16-docosa + 0.0116 cholesterol-ester-5,8,11,14,17-eico + 0.0004 cholesterol-ester-5,8,11-eico + 0.0004 cholesterol-ester-5-tetra + 0.0004 cholesterol-ester-6,9,12,15,18,21-tetra + 0.0004 cholesterol-ester-6,9,12,15,18-tetraco + 0.0025 cholesterol-ester-6,9,12,15-octa + 0.0004 cholesterol-ester-6,9-octa + 0.0059 cholesterol-ester-7,10,13,16,19-docosa + 0.0014 cholesterol-ester-7,10,13,16-docosa + 0.0004 cholesterol-ester-7-hexa + 0.0004 cholesterol-ester-7-octade + 0.0004 cholesterol-ester-7-tetrade + 0.0115 cholesterol-ester-8,11,14,17-eico + 0.0004 cholesterol-ester-8,11-eico + 0.0004 cholesterol-ester-9,12,15,18,21-tetra + 0.0004 cholesterol-ester-9,12,15,18-tetraco + 0.0004 cholesterol-ester-9-eicose + 0.0004 cholesterol-ester-9-heptade + 0.0004 cholesterol-ester-9-octa + 0.0004 cholesterol-ester-9-tetrade + 0.1083 cholesterol-ester-arach + 0.025 cholesterol-ester-cis-vac + 0.0215 cholesterol-ester-dihomo-gamma + 0.0004 cholesterol-ester-docosa + 0.0004 cholesterol-ester-eico + 0.0029 cholesterol-ester-gamma-lin + 0.0004 cholesterol-ester-heneico + 0.0004 cholesterol-ester-hepta + 0.0004 cholesterol-ester-hexacosa + 0.0004 cholesterol-ester-hexecose + 0.0004 cholesterol-ester-laur + 0.1915 cholesterol-ester-lin + 0.0084 cholesterol-ester-linolen + 0.0133 cholesterol-ester-myrist + 0.0004 cholesterol-ester-nanode + 0.1545 cholesterol-ester-ol + 0.222 cholesterol-ester-palm + 0.0219 cholesterol-ester-palmn + 0.0004 cholesterol-ester-penta + 0.1498 cholesterol-ester-stea + 0.0004 cholesterol-ester-tetraco + 0.0004 cholesterol-ester-trico + 0.0004 cholesterol-ester-tridec in the lysosome. cholesterol-ester pool formation and breakdown, no gene assigned. Closed in the default model.
- 165 2-lysolecithin pool + apoB100 + 7 apoE + 500 cholesterol + 1645 cholesterol-ester pool + H+ + 2165 PC-LD pool + 185 PE-LD pool + PI pool + 755 SM pool + 10385 TAG-VLDL pool => VLDL in the endoplasmic reticulum. MAR05244, no gene assigned. Closed in the default model.
- chylomicron remnant => 2-lysolecithin pool + apoB48 + apoE + 2 cholesterol + 3 cholesterol-ester pool + 2 H+ + PC-LD pool + PE-LD pool + PI pool + PS-LD pool + SM pool + 90 TAG-chylomicron pool in the lysosome. MAR05247, no gene assigned.
- TAG-extraction => 0.5 TAG-chylomicron pool + 0.5 TAG-VLDL pool in the extracellular. MAR09022, no gene assigned.
- 1-acylglycerol-3P pool => 0.0004 1-acylglycerol-3P-10,13,16,19-doco + 0.0004 1-acylglycerol-3P-10,13,16-docosa + 0.0004 1-acylglycerol-3P-10-heptade + 0.0004 1-acylglycerol-3P-11,14,17-eico + 0.0004 1-acylglycerol-3P-11,14-eicosa + 0.0004 1-acylglycerol-3P-11-docose + 0.0004 1-acylglycerol-3P-11-eico + 0.0004 1-acylglycerol-3P-12,15,18,21-tetra + 0.0004 1-acylglycerol-3P-13,16,19-doco + 0.0004 1-acylglycerol-3P-13,16-docosa + 0.0004 1-acylglycerol-3P-13-docose + 0.0004 1-acylglycerol-3P-13-eicose + 0.0004 1-acylglycerol-3P-13-octade + 0.0004 1-acylglycerol-3P-15-tetra + 0.0278 1-acylglycerol-3P-4,7,10,13,16,19-doco + 0.0038 1-acylglycerol-3P-4,7,10,13,16-docosa + 0.0116 1-acylglycerol-3P-5,8,11,14,17-eico + 0.0004 1-acylglycerol-3P-5,8,11-eico + 0.0004 1-acylglycerol-3P-5-tetrade + 0.0004 1-acylglycerol-3P-6,9,12,15,18,21-tetra + 0.0004 1-acylglycerol-3P-6,9,12,15,18-tetraco + 0.0025 1-acylglycerol-3P-6,9,12,15-octa + 0.0004 1-acylglycerol-3P-6,9-octa + 0.0059 1-acylglycerol-3P-7,10,13,16,19-docosa + 0.0014 1-acylglycerol-3P-7,10,13,16-docosa + 0.0004 1-acylglycerol-3P-7-hexade + 0.0004 1-acylglycerol-3P-7-octade + 0.0004 1-acylglycerol-3P-7-tetrade + 0.0115 1-acylglycerol-3P-8,11,14,17-eico + 0.0004 1-acylglycerol-3P-8,11-eico + 0.0004 1-acylglycerol-3P-9,12,15,18,21-tetra + 0.0004 1-acylglycerol-3P-9,12,15,18-tetraco + 0.0004 1-acylglycerol-3P-9-eicose + 0.0004 1-acylglycerol-3P-9-heptade + 0.0004 1-acylglycerol-3P-9-octade + 0.0004 1-acylglycerol-3P-9-tetrade + 0.1083 1-acylglycerol-3P-arach + 0.025 1-acylglycerol-3P-cis-vac + 0.0215 1-acylglycerol-3P-dihomo-gamma + 0.0004 1-acylglycerol-3P-docosa + 0.0004 1-acylglycerol-3P-eico + 0.0029 1-acylglycerol-3P-gamma-lin + 0.0004 1-acylglycerol-3P-heneico + 0.0004 1-acylglycerol-3P-heptade + 0.0004 1-acylglycerol-3P-hexacosa + 0.0004 1-acylglycerol-3P-hexecose + 0.0004 1-acylglycerol-3P-laur + 0.1915 1-acylglycerol-3P-lin + 0.0084 1-acylglycerol-3P-linolen + 0.0133 1-acylglycerol-3P-myrist + 0.0004 1-acylglycerol-3P-nanode + 0.1545 1-acylglycerol-3P-ol + 0.222 1-acylglycerol-3P-palm + 0.0219 1-acylglycerol-3P-palmn + 0.0004 1-acylglycerol-3P-pentade + 0.1498 1-acylglycerol-3P-stea + 0.0004 1-acylglycerol-3P-tetraco + 0.0004 1-acylglycerol-3P-trico + 0.0004 1-acylglycerol-3P-tridec in the cytosol. 1-acylglycerol-3-phosphate pool formation and breakdown, no gene assigned. Closed in the default model.
- 0.0001 1-acylglycerol-3P-10,13,16,19-doco + 0.0001 1-acylglycerol-3P-10,13,16-docosa + 0.0001 1-acylglycerol-3P-10-heptade + 0.0001 1-acylglycerol-3P-11,14,17-eico + 0.0001 1-acylglycerol-3P-11,14-eicosa + 0.0001 1-acylglycerol-3P-11-docose + 0.0001 1-acylglycerol-3P-11-eico + 0.0001 1-acylglycerol-3P-12,15,18,21-tetra + 0.0001 1-acylglycerol-3P-13,16,19-doco + 0.0001 1-acylglycerol-3P-13,16-docosa + 0.0001 1-acylglycerol-3P-13-docose + 0.0001 1-acylglycerol-3P-13-eicose + 0.0001 1-acylglycerol-3P-13-octade + 0.0001 1-acylglycerol-3P-15-tetra + 0.0081 1-acylglycerol-3P-4,7,10,13,16,19-doco + 0.0016 1-acylglycerol-3P-4,7,10,13,16-docosa + 0.0003 1-acylglycerol-3P-5,8,11,14,17-eico + 0.0001 1-acylglycerol-3P-5,8,11-eico + 0.0001 1-acylglycerol-3P-5-tetrade + 0.0001 1-acylglycerol-3P-6,9,12,15,18,21-tetra + 0.0001 1-acylglycerol-3P-6,9,12,15,18-tetraco + 0.0025 1-acylglycerol-3P-6,9,12,15-octa + 0.0001 1-acylglycerol-3P-6,9-octa + 0.0018 1-acylglycerol-3P-7,10,13,16,19-docosa + 0.0032 1-acylglycerol-3P-7,10,13,16-docosa + 0.0229 1-acylglycerol-3P-7-hexade + 0.0001 1-acylglycerol-3P-7-octade + 0.0001 1-acylglycerol-3P-7-tetrade + 0.0001 1-acylglycerol-3P-8,11,14,17-eico + 0.0001 1-acylglycerol-3P-8,11-eico + 0.0001 1-acylglycerol-3P-9,12,15,18,21-tetra + 0.0001 1-acylglycerol-3P-9,12,15,18-tetraco + 0.0001 1-acylglycerol-3P-9-eicose + 0.0001 1-acylglycerol-3P-9-heptade + 0.0001 1-acylglycerol-3P-9-octade + 0.0001 1-acylglycerol-3P-9-tetrade + 0.0521 1-acylglycerol-3P-arach + 0.0217 1-acylglycerol-3P-cis-vac + 0.0023 1-acylglycerol-3P-dihomo-gamma + 0.0001 1-acylglycerol-3P-docosa + 0.0001 1-acylglycerol-3P-eico + 0.003 1-acylglycerol-3P-gamma-lin + 0.0001 1-acylglycerol-3P-heneico + 0.0001 1-acylglycerol-3P-heptade + 0.0001 1-acylglycerol-3P-hexacosa + 0.0001 1-acylglycerol-3P-hexecose + 0.0001 1-acylglycerol-3P-laur + 0.281 1-acylglycerol-3P-lin + 0.0119 1-acylglycerol-3P-linolen + 0.0024 1-acylglycerol-3P-myrist + 0.0001 1-acylglycerol-3P-nanode + 0.4226 1-acylglycerol-3P-ol + 0.12 1-acylglycerol-3P-palm + 0.0001 1-acylglycerol-3P-palmn + 0.0001 1-acylglycerol-3P-pentade + 0.0384 1-acylglycerol-3P-stea + 0.0001 1-acylglycerol-3P-tetraco + 0.0001 1-acylglycerol-3P-trico + 0.0001 1-acylglycerol-3P-tridec => 1-acylglycerol-3P-bile-PC pool in the cytosol. MAR00561, no gene assigned. PMID 3111757. Closed in the default model.
- acyl-CoA pool => 0.0004 (10Z)-heptadecenoyl-CoA + 0.0004 (11Z)-docosenoyl-CoA + 0.0004 (11Z)-eicosenoyl-CoA + 0.0004 (11Z,14Z)-eicosadienoyl-CoA + 0.0004 (11Z,14Z,17Z)-eicosatrienoyl-CoA + 0.0004 (13Z)-docosenoyl-CoA + 0.0004 (13Z)-eicosenoyl-CoA + 0.0004 (13Z)-octadecenoyl-CoA + 0.0004 (13Z,16Z)-docosadienoyl-CoA + 0.0004 (15Z)-tetracosenoyl-CoA + 0.0038 (4Z,7Z,10Z,13Z,16Z)-docosapentaenoyl-CoA + 0.0278 (4Z,7Z,10Z,13Z,16Z,19Z)-docosahexaenoyl-CoA + 0.0004 (5Z,8Z,11Z)-eicosatrienoyl-CoA + 0.0116 (5Z,8Z,11Z,14Z,17Z)-eicosapentaenoyl-CoA + 0.0004 (6Z,9Z)-octadecadienoyl-CoA + 0.0025 (6Z,9Z,12Z,15Z)-octadecatetraenoyl-CoA + 0.0004 (6Z,9Z,12Z,15Z,18Z)-tetracosapentaenoyl-CoA + 0.0004 (6Z,9Z,12Z,15Z,18Z,21Z)-tetracosahexaenoyl-CoA + 0.0004 (7Z)-octadecenoyl-CoA + 0.0004 (7Z)-tetradecenoyl-CoA + 0.0014 (7Z,10Z,13Z,16Z)-docosatetraenoyl-CoA + 0.0059 (7Z,10Z,13Z,16Z,19Z)-docosapentaenoyl-CoA + 0.0004 (8Z,11Z)-eicosadienoyl-CoA + 0.0115 (8Z,11Z,14Z,17Z)-eicosatetraenoyl-CoA + 0.0004 (9E)-octadecenoyl-CoA + 0.0004 (9E)-tetradecenoyl-CoA + 0.0004 (9Z,12Z,15Z,18Z)-tetracosatetraenoyl-CoA + 0.0004 (9Z,12Z,15Z,18Z,21Z)-tetracosapentaenoyl-CoA + 0.0004 10,13,16,19-docosatetraenoyl-CoA + 0.0004 10,13,16-docosatrienoyl-CoA + 0.0004 12,15,18,21-tetracosatetraenoyl-CoA + 0.0004 13,16,19-docosatrienoyl-CoA + 0.0004 5-tetradecenoyl-CoA + 0.0004 7-hexadecenoyl-CoA + 0.0004 9-eicosenoyl-CoA + 0.0004 9-heptadecenoyl-CoA + 0.1083 arachidonyl-CoA + 0.025 cis-vaccenoyl-CoA + 0.0215 dihomo-gamma-linolenoyl-CoA + 0.0004 docosanoyl-CoA + 0.0004 eicosanoyl-CoA + 0.0029 gamma-linolenoyl-CoA + 0.0004 heneicosanoyl-CoA + 0.0004 heptadecanoyl-CoA + 0.0004 hexacosanoyl-CoA + 0.0004 hexacosenoyl-CoA + 0.0004 lauroyl-CoA + 0.0084 linolenoyl-CoA + 0.1915 linoleoyl-CoA + 0.0133 myristoyl-CoA + 0.0004 nonadecanoyl-CoA + 0.1545 oleoyl-CoA + 0.0219 palmitoleoyl-CoA + 0.222 palmitoyl-CoA + 0.0004 pentadecanoyl-CoA + 0.1498 stearoyl-CoA + 0.0004 tetracosanoyl-CoA + 0.0004 tricosanoyl-CoA + 0.0004 tridecanoyl-CoA in the cytosol. acyl-CoA pool formation and breakdown, no gene assigned. Closed in the default model.
- 0.0001 (10Z)-heptadecenoyl-CoA + 0.0001 (11Z)-docosenoyl-CoA + 0.0001 (11Z)-eicosenoyl-CoA + 0.0001 (11Z,14Z)-eicosadienoyl-CoA + 0.0001 (11Z,14Z,17Z)-eicosatrienoyl-CoA + 0.0001 (13Z)-docosenoyl-CoA + 0.0001 (13Z)-eicosenoyl-CoA + 0.0001 (13Z)-octadecenoyl-CoA + 0.0001 (13Z,16Z)-docosadienoyl-CoA + 0.0001 (15Z)-tetracosenoyl-CoA + 0.0016 (4Z,7Z,10Z,13Z,16Z)-docosapentaenoyl-CoA + 0.0081 (4Z,7Z,10Z,13Z,16Z,19Z)-docosahexaenoyl-CoA + 0.0001 (5Z,8Z,11Z)-eicosatrienoyl-CoA + 0.0003 (5Z,8Z,11Z,14Z,17Z)-eicosapentaenoyl-CoA + 0.0001 (6Z,9Z)-octadecadienoyl-CoA + 0.0025 (6Z,9Z,12Z,15Z)-octadecatetraenoyl-CoA + 0.0001 (6Z,9Z,12Z,15Z,18Z)-tetracosapentaenoyl-CoA + 0.0001 (6Z,9Z,12Z,15Z,18Z,21Z)-tetracosahexaenoyl-CoA + 0.0001 (7Z)-octadecenoyl-CoA + 0.0001 (7Z)-tetradecenoyl-CoA + 0.0032 (7Z,10Z,13Z,16Z)-docosatetraenoyl-CoA + 0.0018 (7Z,10Z,13Z,16Z,19Z)-docosapentaenoyl-CoA + 0.0001 (8Z,11Z)-eicosadienoyl-CoA + 0.0001 (8Z,11Z,14Z,17Z)-eicosatetraenoyl-CoA + 0.0001 (9E)-octadecenoyl-CoA + 0.0001 (9E)-tetradecenoyl-CoA + 0.0001 (9Z,12Z,15Z,18Z)-tetracosatetraenoyl-CoA + 0.0001 (9Z,12Z,15Z,18Z,21Z)-tetracosapentaenoyl-CoA + 0.0001 10,13,16,19-docosatetraenoyl-CoA + 0.0001 10,13,16-docosatrienoyl-CoA + 0.0001 12,15,18,21-tetracosatetraenoyl-CoA + 0.0001 13,16,19-docosatrienoyl-CoA + 0.0001 5-tetradecenoyl-CoA + 0.0229 7-hexadecenoyl-CoA + 0.0001 9-eicosenoyl-CoA + 0.0001 9-heptadecenoyl-CoA + 0.0521 arachidonyl-CoA + 0.0217 cis-vaccenoyl-CoA + 0.0023 dihomo-gamma-linolenoyl-CoA + 0.0001 docosanoyl-CoA + 0.0001 eicosanoyl-CoA + 0.003 gamma-linolenoyl-CoA + 0.0001 heneicosanoyl-CoA + 0.0001 heptadecanoyl-CoA + 0.0001 hexacosanoyl-CoA + 0.0001 hexacosenoyl-CoA + 0.0001 lauroyl-CoA + 0.0119 linolenoyl-CoA + 0.281 linoleoyl-CoA + 0.0024 myristoyl-CoA + 0.0001 nonadecanoyl-CoA + 0.4226 oleoyl-CoA + 0.0001 palmitoleoyl-CoA + 0.12 palmitoyl-CoA + 0.0001 pentadecanoyl-CoA + 0.0384 stearoyl-CoA + 0.0001 tetracosanoyl-CoA + 0.0001 tricosanoyl-CoA + 0.0001 tridecanoyl-CoA => acyl-CoA-bile-PC pool in the cytosol. MAR00553, no gene assigned. PMID 3111757. Closed in the default model.
- cholesterol-ester pool => 0.0004 cholesterol-ester-10,13,16,19-docosa + 0.0004 cholesterol-ester-10,13,16-docosa + 0.0004 cholesterol-ester-10-hepta + 0.0004 cholesterol-ester-11,14,17-eico + 0.0004 cholesterol-ester-11,14-eicosa + 0.0004 cholesterol-ester-11-docose + 0.0004 cholesterol-ester-11-eico + 0.0004 cholesterol-ester-12,15,18,21-tetracosa + 0.0004 cholesterol-ester-13,16,19-doco + 0.0004 cholesterol-ester-13,16-docosa + 0.0004 cholesterol-ester-13-docose + 0.0004 cholesterol-ester-13-eicose + 0.0004 cholesterol-ester-13-octade + 0.0004 cholesterol-ester-15-tetra + 0.0278 cholesterol-ester-4,7,10,13,16,19-doco + 0.0038 cholesterol-ester-4,7,10,13,16-docosa + 0.0116 cholesterol-ester-5,8,11,14,17-eico + 0.0004 cholesterol-ester-5,8,11-eico + 0.0004 cholesterol-ester-5-tetra + 0.0004 cholesterol-ester-6,9,12,15,18,21-tetra + 0.0004 cholesterol-ester-6,9,12,15,18-tetraco + 0.0025 cholesterol-ester-6,9,12,15-octa + 0.0004 cholesterol-ester-6,9-octa + 0.0059 cholesterol-ester-7,10,13,16,19-docosa + 0.0014 cholesterol-ester-7,10,13,16-docosa + 0.0004 cholesterol-ester-7-hexa + 0.0004 cholesterol-ester-7-octade + 0.0004 cholesterol-ester-7-tetrade + 0.0115 cholesterol-ester-8,11,14,17-eico + 0.0004 cholesterol-ester-8,11-eico + 0.0004 cholesterol-ester-9,12,15,18,21-tetra + 0.0004 cholesterol-ester-9,12,15,18-tetraco + 0.0004 cholesterol-ester-9-eicose + 0.0004 cholesterol-ester-9-heptade + 0.0004 cholesterol-ester-9-octa + 0.0004 cholesterol-ester-9-tetrade + 0.1083 cholesterol-ester-arach + 0.025 cholesterol-ester-cis-vac + 0.0215 cholesterol-ester-dihomo-gamma + 0.0004 cholesterol-ester-docosa + 0.0004 cholesterol-ester-eico + 0.0029 cholesterol-ester-gamma-lin + 0.0004 cholesterol-ester-heneico + 0.0004 cholesterol-ester-hepta + 0.0004 cholesterol-ester-hexacosa + 0.0004 cholesterol-ester-hexecose + 0.0004 cholesterol-ester-laur + 0.1915 cholesterol-ester-lin + 0.0084 cholesterol-ester-linolen + 0.0133 cholesterol-ester-myrist + 0.0004 cholesterol-ester-nanode + 0.1545 cholesterol-ester-ol + 0.222 cholesterol-ester-palm + 0.0219 cholesterol-ester-palmn + 0.0004 cholesterol-ester-penta + 0.1498 cholesterol-ester-stea + 0.0004 cholesterol-ester-tetraco + 0.0004 cholesterol-ester-trico + 0.0004 cholesterol-ester-tridec in the endoplasmic reticulum. cholesterol-ester pool formation and breakdown, no gene assigned. Closed in the default model.
- 0.19 1,2-diacylglycerol-LD-TAG pool + 0.0014 1-acyl-PE pool + 0.0024 1-radyl-2-acyl-sn-glycero-3-phosphocholine + 0.0006 2-lysolecithin pool + 0.005 cholesterol + 0.34 cholesterol-ester pool + 0.0008 O-1-alk-1-enyl-2-acyl-sn-glycero-3-phosphoethanolamine + 0.0092 PC-LD pool + 0.0034 PE-LD pool + 0.0016 PI pool + 0.0002 PS-LD pool + 0.0004 SM pool + 0.44 TAG-LD pool + 0.005 fatty acid pool => lipid droplet in the cytosol. MAR00031, encoded by PLIN3 or FITM1 or PLIN2 or PLIN1 or PLIN4 or BSCL2 or CIDEA or FITM2. Closed in the default model.
- lipid droplet => 0.19 1,2-diacylglycerol-LD-TAG pool + 0.0014 1-acyl-PE pool + 0.0024 1-radyl-2-acyl-sn-glycero-3-phosphocholine + 0.0006 2-lysolecithin pool + 0.005 cholesterol + 0.34 cholesterol-ester pool + 0.0008 O-1-alk-1-enyl-2-acyl-sn-glycero-3-phosphoethanolamine + 0.0092 PC-LD pool + 0.0034 PE-LD pool + 0.0016 PI pool + 0.0002 PS-LD pool + 0.0004 SM pool + 0.44 TAG-LD pool + 0.005 fatty acid pool in the cytosol. MAR00032, encoded by PRKACA or PRKACB or PRKACG or FABP4 or PPP1CA or PPP1CC or PPP1CB. Closed in the default model.
- fatty acid pool => 0.0004 (10Z)-heptadecenoic acid + 0.0004 (11Z,14Z)-eicosadienoic acid + 0.0004 (11Z,14Z,17Z)-eicosatrienoic acid + 0.0004 (13Z)-eicosenoic acid + 0.0004 (13Z)-octadecenoic acid + 0.0004 (13Z,16Z)-docosadienoic acid + 0.0038 (4Z,7Z,10Z,13Z,16Z)-DPA + 0.0004 (6Z,9Z)-octadecadienoic acid + 0.0004 (6Z,9Z,12Z,15Z,18Z)-TPA + 0.0004 (6Z,9Z,12Z,15Z,18Z,21Z)-THA + 0.0004 (7Z)-octadecenoic acid + 0.0004 (7Z)-tetradecenoic acid + 0.0004 (9E)-tetradecenoic acid + 0.0004 (9Z,12Z,15Z,18Z)-TTA + 0.0004 (9Z,12Z,15Z,18Z,21Z)-TPA + 0.0004 10,13,16,19-docosatetraenoic acid + 0.0004 10,13,16-docosatriynoic acid + 0.0004 12,15,18,21-tetracosatetraenoic acid + 0.0004 13,16,19-docosatrienoic acid + 0.0004 7-palmitoleic acid + 0.0004 8,11-eicosadienoic acid + 0.0004 9-eicosenoic acid + 0.0004 9-heptadecylenic acid + 0.0014 adrenic acid + 0.1083 arachidonate + 0.0004 behenic acid + 0.0004 cerotic acid + 0.0004 cis-cetoleic acid + 0.0004 cis-erucic acid + 0.0004 cis-gondoic acid + 0.025 cis-vaccenic acid + 0.0278 DHA + 0.0215 dihomo-gamma-linolenate + 0.0059 DPA + 0.0004 eicosanoate + 0.0004 elaidate + 0.0116 EPA + 0.0029 gamma-linolenate + 0.0004 henicosanoic acid + 0.0004 lauric acid + 0.0004 lignocerate + 0.1915 linoleate + 0.0084 linolenate + 0.0004 margaric acid + 0.0004 mead acid + 0.0133 myristic acid + 0.0004 nervonic acid + 0.0004 nonadecylic acid + 0.1545 oleate + 0.0115 omega-3-arachidonic acid + 0.222 palmitate + 0.0219 palmitolate + 0.0004 pentadecylic acid + 0.0004 physeteric acid + 0.1498 stearate + 0.0025 stearidonic acid + 0.0004 tricosanoic acid + 0.0004 tridecylic acid + 0.0004 ximenic acid in the cytosol. Fatty acid pool formation and breakdown, no gene assigned. Closed in the default model.

Genes: MGLL, ABHD12, ABHD6, LPL, PLIN3, FITM1, PLIN2, PLIN1, PLIN4, BSCL2, CIDEA, FITM2, PRKACA, PRKACB, PRKACG, FABP4, PPP1CA, PPP1CC, PPP1CB

Subsystem: Pool reactions